Alternate Carbon, Levulinate Metabolism in an organism or community that the file does not name
Subsystem of bin_41 (msysbio/microbetag), a genome-scale metabolic model of an organism or community that the file does not name. It holds 8 reactions and 2 genes.
The model file names no subsystems; reactions are grouped by the subsystem or pathway that their identifiers have in BiGG, VMH, KEGG or MetaCyc, so a group may be only a fragment of its pathway.

1. 4 Hydroxypentanoate CoA ligase (4HPTNCOAL)
   4 Hydroxypentanoate + ATP + Coenzyme A -> 4 Hydroxypentanoyl CoA + AMP + Diphosphate  (cytosol)
   Genes: SCN18_26_2_15_R1_F_scaffold_289_30152_31732__

2. 4 Hydroxypentanoyl CoA kinase (4HPTNCOAK)
   4 Hydroxypentanoyl CoA + ATP -> 4 Phosphooxypentanoyl CoA + ADP + H+  (cytosol)

3. 4 (Phosphooxy pentanoyl CoA mutase (4POPCOAM)
   4 Phosphooxypentanoyl CoA -> 3 Pentenoyl CoA + Phosphate  (cytosol)

4. 4 (Phosphooxy pentanoyl CoA mutase (4POPCOAM2)
   3 Pentenoyl CoA <-> 2 Pentenoyl CoA  (cytosol)

5. 4 (Phosphooxy pentanoyl CoA mutase (4POPCOAM3)
   2 Pentenoyl CoA + H2O -> 3-Hydroxypentoyl-CoA  (cytosol)

6. Levulinate CoA ligase (LEVUACOAL)
   4 Oxopentanoate + ATP + Coenzyme A -> 4 Oxopentanoyl CoA + AMP + Diphosphate  (cytosol)
   Genes: SCN18_26_2_15_R1_F_scaffold_289_30152_31732__

7. 4 Oxopentanoyl CoA 4 dehydrogenase (NAD) (4OXPTCOADHx)
   4 Oxopentanoyl CoA + H+ + Nicotinamide adenine dinucleotide - reduced -> 4 Hydroxypentanoyl CoA + Nicotinamide adenine dinucleotide  (cytosol)
   Genes: SCN18_26_2_15_R1_F_scaffold_865_10154_11002__

8. 4 Oxopentanoyl CoA 4 dehydrogenase (NADP) (4OXPTCOADHy)
   4 Oxopentanoyl CoA + H+ + Nicotinamide adenine dinucleotide phosphate - reduced -> 4 Hydroxypentanoyl CoA + Nicotinamide adenine dinucleotide phosphate  (cytosol)
   Genes: SCN18_26_2_15_R1_F_scaffold_865_10154_11002__